Opt83333_1.gapfilled (migp11/consistency-analysis): Riboflavin, FMN and FAD metabolism
Organism: an organism or community that the file does not name
8 reactions and 6 genes.

1. 3,4-Dihydroxy-2-butanone 4-phosphate synthase (rxn05040), EC 4.1.99.12
   D-Ribulose5-phosphate => H+ + Formate + 3-4-dihydroxy-2-butanone4-phosphate  (cytosol)
   Genes: peg.1264 and peg.2989

2. 6,7-Dimethyl-8-(1-D-ribityl)lumazine:6,7-dimethyl-8-(1-D-ribityl) (rxn03080), EC 2.5.1.78
   4--1-D-Ribitylamino-5-aminouracil + 3-4-dihydroxy-2-butanone4-phosphate => 6-7-Dimethyl-8--1-D-ribityllumazine + 2 H2O + Phosphate + H+  (cytosol)
   Genes: peg.412

3. 6,7-Dimethyl-8-(1-D-ribityl)lumazine:6,7-dimethyl-8-(1-D-ribityl) (rxn00048), EC 2.5.1.9
   2 6-7-Dimethyl-8--1-D-ribityllumazine => Riboflavin + 4--1-D-Ribitylamino-5-aminouracil  (cytosol)
   Genes: peg.1648

4. ATP:riboflavin 5'-phosphotransferase (rxn00392), EC 2.7.1.26
   Riboflavin + ATP => ADP + FMN  (cytosol)
   Genes: peg.25

5. ATP:FMN adenylyltransferase (rxn00122), EC 2.7.7.2
   FMN + ATP => FAD + PPi  (cytosol)
   Genes: peg.25

6. GTP 7,8-8,9-dihydrolase (pyrophosphate-forming) (rxn00300), EC 3.5.4.25
   GTP + 3 H2O => 2,5-Diamino-6-(5'-phosphoribosylamino)-4-pyrimidineone + PPi + Formate + H+  (cytosol)
   Genes: peg.1264

7. 2,5-Diamino-6-hydroxy-4-(5-phosphoribosylamino)-pyrimidine (rxn02475), EC 3.5.4.26
   H2O + 2,5-Diamino-6-(5'-phosphoribosylamino)-4-pyrimidineone + H+ => 5-Amino-6--5-phosphoribosylaminouracil + NH3  (cytosol)
   Genes: peg.411

8. 5-amino-6-(5-phosphoribitylamino)uracil:NADP+ 1'-oxidoreductase (rxn02474), EC 1.1.1.193
   H+ + NADPH + 5-Amino-6--5-phosphoribosylaminouracil => 5-Amino-6--5-phosphoribitylaminouracil + NADP  (cytosol)
   Genes: peg.411

Genes: peg.1264, peg.2989, peg.25, peg.411, peg.412, peg.1648